One subsystem of phaeogem Ectocarpus sp3 FEMALE, a genome-scale metabolic model of Ectocarpus: 3 reactions and 27 genes.

1. ADP reductase
   ADP + a reduced thioredoxin => dADP + an oxidized thioredoxin + H2O  (cytosol)
   Genes: (Ecto_sp3_F_contig707_15163_1) or (Ecto_sp3_F_contig2714_8120_1) or (Ecto_sp3_F_contig13520_2648_1) or (Ecto_sp3_F_contig9903_17940_1) or (Ecto_sp3_F_contig217_6536_1) or (Ecto_sp3_F_contig1_15_1) or (Ecto_sp3_F_contig36239_10121_1) or (Ecto_sp3_F_contig2714_8120_1 and Ecto_sp3_F_contig1_15_1) or (Ecto_sp3_F_contig615_14158_1 and Ecto_sp3_F_contig43082_11308_1) or (Ecto_sp3_F_contig14534_3266_1) or (Ecto_sp3_F_contig14_2930_1) or (Ecto_sp3_F_contig615_14158_1)

2. ATP:nucleoside-diphosphate phosphatransferase
   ATP + dADP => ADP + dATP  (cytosol)
   Genes: (Ecto_sp3_F_contig325_9392_1) or (Ecto_sp3_F_contig9390_17512_1) or (Ecto_sp3_F_contig217_6536_1) or (Ecto_sp3_F_contig14534_3266_1) or (Ecto_sp3_F_contig36239_10121_1) or (Ecto_sp3_F_contig2333_7064_1) or (Ecto_sp3_F_contig1979_5832_1) or (Ecto_sp3_F_contig13520_2648_1) or (Ecto_sp3_F_contig2363_7142_1) or (Ecto_sp3_F_contig24613_7429_1) or (Ecto_sp3_F_contig668_14740_1) or (Ecto_sp3_F_contig1110_977_1) or (Ecto_sp3_F_contig11280_1114_1) or (Ecto_sp3_F_contig7045_15138_1) or (Ecto_sp3_F_contig44207_11498_1 and Ecto_sp3_F_contig5294_12935_1) or (Ecto_sp3_F_contig14_2930_1) or (Ecto_sp3_F_contig5691_13533_1) or (Ecto_sp3_F_contig11869_1531_1) or (Ecto_sp3_F_contig11651_1388_1) or (Ecto_sp3_F_contig50483_12567_1)

3. RXN0-747
   ADP + a reduced NrdH glutaredoxin-like protein => dADP + an oxidized NrdH glutaredoxin-like protein + H2O  (cytosol)
   Genes: (Ecto_sp3_F_contig2714_8120_1 and Ecto_sp3_F_contig1_15_1) or (Ecto_sp3_F_contig13520_2648_1) or (Ecto_sp3_F_contig2714_8120_1) or (Ecto_sp3_F_contig707_15163_1) or (Ecto_sp3_F_contig9903_17940_1) or (Ecto_sp3_F_contig217_6536_1) or (Ecto_sp3_F_contig1_15_1) or (Ecto_sp3_F_contig615_14158_1)

Genes: Ecto_sp3_F_contig707_15163_1, Ecto_sp3_F_contig2714_8120_1, Ecto_sp3_F_contig13520_2648_1, Ecto_sp3_F_contig9903_17940_1, Ecto_sp3_F_contig217_6536_1, Ecto_sp3_F_contig1_15_1, Ecto_sp3_F_contig36239_10121_1, Ecto_sp3_F_contig615_14158_1, Ecto_sp3_F_contig43082_11308_1, Ecto_sp3_F_contig14534_3266_1, Ecto_sp3_F_contig14_2930_1, Ecto_sp3_F_contig325_9392_1, Ecto_sp3_F_contig9390_17512_1, Ecto_sp3_F_contig2333_7064_1, Ecto_sp3_F_contig1979_5832_1, Ecto_sp3_F_contig2363_7142_1, Ecto_sp3_F_contig24613_7429_1, Ecto_sp3_F_contig668_14740_1, Ecto_sp3_F_contig1110_977_1, Ecto_sp3_F_contig11280_1114_1, Ecto_sp3_F_contig7045_15138_1, Ecto_sp3_F_contig44207_11498_1, Ecto_sp3_F_contig5294_12935_1, Ecto_sp3_F_contig5691_13533_1, Ecto_sp3_F_contig11869_1531_1, Ecto_sp3_F_contig11651_1388_1, Ecto_sp3_F_contig50483_12567_1

Subsystem: adenosine deoxyribonucleotides de novo biosynthesis II